One subsystem of Path2Models BMID000000141872, a genome-scale metabolic model of Burkholderia sp. YI23: 22 reactions and 64 genes.
The model assigns no subsystems; reactions are grouped by the KEGG pathway of their KEGG reaction, so a group may be only a fragment of its pathway. Arrows are two-way because the pipeline did not curate directions.

- 2-oxoglutarate + L-phenylalanine <-> keto-phenylpyruvate + L-glutamate in the intracellular. L-Phenylalanine:2-oxoglutarate aminotransferase (EC 2.6.1.1, 2.6.1.24, 2.6.1.42, 2.6.1.5, 2.6.1.57, 2.6.1.58, 2.6.1.60, 2.6.1.7, 2.6.1.9), encoded by BYI23_A009130 or BYI23_D002020 or BYI23_D013220 or BYI23_A002450 or BYI23_A023710 or BYI23_D004760.
- CO(2) + (2-hydroxyphenyl)acetate <-> keto-phenylpyruvate + dioxygen in the intracellular. Phenylpyruvate:oxygen oxidoreductase (hydroxylating,decarboxylating) (EC 1.13.11.27), encoded by BYI23_A007650 or BYI23_A024750 or BYI23_B005450.
- H(+) + NADH(2-) + 3-coumarate + dioxygen <-> 2,3-dihydroxy-trans-cinnamate + H2O + NAD(+) in the intracellular. (2E)-3-(3-hydroxyphenyl)prop-2-enoate,NADH:oxygen oxidoreductase (2-hydroxylating) (EC 1.14.13.127), encoded by BYI23_B003840.
- H2O + phenylacetaldehyde + NAD(+) <-> 2 H(+) + NADH(2-) + phenylacetate in the intracellular. Phenylacetaldehyde:NAD+ oxidoreductase (EC 1.2.1.39, 1.2.1.5), encoded by BYI23_B006070.
- H(+) + NADH(2-) + dioxygen + (2E)-3-phenylprop-2-enoate <-> (2E)-3-(cis-5,6-dihydroxycyclohexa-1,3-dien-1-yl)prop-2-enoate + NAD(+) in the intracellular. trans-cinnamate,NADH:oxygen oxidoreductase (2,3-hydroxylating) (EC 1.14.12.19), encoded by BYI23_B001560 or BYI23_C011400 or BYI23_C013140 or BYI23_D003200 or BYI23_D006370 or BYI23_D006380 or BYI23_D006900 or BYI23_D008290.
- H2O + NAD(+) + 3-(2,3-dihydroxyphenyl)propanoate <-> H(+) + NADH(2-) + 3-(3-hydroxyphenyl)propanoate + dioxygen in the intracellular. 3-(3-hydroxyphenyl)propanoate,NADH:oxygen oxidoreductase (2-hydroxylating) (EC 1.14.13.127), encoded by BYI23_B003840.
- H(+) + NADH(2-) + 3-phenylpropionate + dioxygen <-> 3-(cis-5,6-dihydroxycyclohexa-1,3-dienyl)propanoate + NAD(+) in the intracellular. 3-phenylpropanoate,NADH:oxygen oxidoreductase (2,3-hydroxylating) (EC 1.14.12.19), encoded by BYI23_B001560 or BYI23_C011400 or BYI23_C013140 or BYI23_D003200 or BYI23_D006370 or BYI23_D006380 or BYI23_D006900 or BYI23_D008290.
- H(+) + NADH(2-) + 3-oxoadipyl-CoA(5-) <-> 3-hydroxyadipyl-CoA + NAD(+) in the intracellular. (S)-3-hydroxyacyl-CoA:NAD+ oxidoreductase (EC 1.1.1.157, 1.1.1.35), encoded by BYI23_A014490 or BYI23_A016790 or BYI23_B010090 or BYI23_B012410.
- H2O + 2,3-didehydroadipoyl-CoA <-> 3-hydroxyadipyl-CoA in the intracellular. (3S)-3-hydroxyacyl-CoA hydro-lyase (EC 4.2.1.17), encoded by BYI23_A001430 or BYI23_A023040 or BYI23_B003550 or BYI23_D005960 or BYI23_D012560.
- H2O + NAD(+) + L-phenylalanine <-> H(+) + NADH(2-) + NH4(+) + keto-phenylpyruvate in the intracellular. L-phenylalanine:NAD+ oxidoreductase (deaminating) (EC 1.4.1.20, 1.4.1.9), encoded by BYI23_A002450 or BYI23_A009130 or BYI23_A023710 or BYI23_D002020 or BYI23_D004760 or BYI23_D013220.
- H2O + D-phenylalanine zwitterion + an oxidized electron acceptor <-> NH4(+) + keto-phenylpyruvate + AH2 in the intracellular. D-phenylalanine:acceptor oxidoreductase (deaminating) (EC 1.4.99.1), encoded by BYI23_A012240 or BYI23_A019670 or BYI23_C004050 or BYI23_C004330 or BYI23_C005290 or BYI23_C005610 or BYI23_C013390 or BYI23_D002860 or BYI23_D012910.
- H(+) + H2O + 2-phenylacetamide <-> H(+) + NH4(+) + phenylacetate in the intracellular. 2-phenylacetamide amidohydrolase (EC 3.5.1.4), encoded by BYI23_A013850 or BYI23_B005900 or BYI23_C000410 or BYI23_C001580 or BYI23_D000510 or BYI23_D008000.
- H2O + dioxygen + L-phenylalanine <-> NH4(+) + keto-phenylpyruvate + hydrogen peroxide in the intracellular. L-Phenylalanine:oxygen oxidoreductase (deaminating) (EC 1.4.3.2), encoded by BYI23_A002450 or BYI23_A009130 or BYI23_A023710 or BYI23_D002020 or BYI23_D004760 or BYI23_D013220.
- 2-oxoglutarate + D-phenylalanine zwitterion <-> keto-phenylpyruvate + D-glutamate in the intracellular. D-Phenylalanine:2-oxoglutarate aminotransferase (EC 2.6.1.21), encoded by BYI23_A001610.
- pyruvate + L-phenylalanine <-> keto-phenylpyruvate + L-alanine zwitterion in the intracellular. L-phenylalanine:pyruvate aminotransferase (EC 2.6.1.58), encoded by BYI23_A002450 or BYI23_A009130 or BYI23_A023710 or BYI23_D002020 or BYI23_D004760 or BYI23_D013220.
- diphosphate(3-) + AMP + phenylacetyl-CoA(4-) <-> CoA + ATP + phenylacetate in the intracellular. Phenylacetate:CoA ligase (EC 6.2.1.-, 6.2.1.30), encoded by BYI23_A014480 or BYI23_A023080 or BYI23_C011440.
- H2O + phenylacetaldehyde + NADP(+) <-> H(+) + H(+) + phenylacetate + NADPH in the intracellular. Aldehyde:NADP+ oxidoreductase (EC 1.2.1.39, 1.2.1.5), encoded by BYI23_B006070.
- dioxygen + L-phenylalanine <-> CO(2) + 2-phenylacetamide in the intracellular. L-Phenylalanine:oxygen 2-oxidoreductase (decarboxylating) (EC 1.11.1.21, 1.11.1.7), encoded by BYI23_D013020.
- H2O + 2-(1,2-epoxy-1,2-dihydrophenyl)acetyl-CoA + NADP(+) <-> H(+) + dioxygen + phenylacetyl-CoA(4-) + NADPH in the intracellular. phenylacetyl-CoA:oxygen oxidoreductase (1,2-epoxidizing) (EC 1.14.13.149), encoded by BYI23_A014520 or BYI23_A014530 or BYI23_A014540 or BYI23_A014550 or BYI23_A024660 or BYI23_A024670 or BYI23_A024680 or BYI23_A024700.
- benzoate + glycine <-> N-benzoylglycine + H2O in the intracellular. N-Benzoylglycine amidohydrolase (EC 3.5.1.32), encoded by BYI23_A023030 or BYI23_B009960 or BYI23_B013260 or BYI23_C013110 or BYI23_D004840 or BYI23_D009150.
- oxepin-CoA <-> 2-(1,2-epoxy-1,2-dihydrophenyl)acetyl-CoA in the intracellular. 2-(1,2-epoxy-1,2-dihydrophenyl)acetyl-CoA isomerase (EC 5.3.3.18), encoded by BYI23_A023060 or BYI23_D008630.
- CoA + 3-oxo-5,6-dehydrosuberyl-CoA <-> acetyl-CoA(4-) + 2,3-didehydroadipoyl-CoA in the intracellular. R09839, encoded by BYI23_A023060 or BYI23_D008630.

Genes: BYI23_A014480, BYI23_A023080, BYI23_C011440, BYI23_B003840, BYI23_A007650, BYI23_A024750, BYI23_B005450, BYI23_A009130, BYI23_D002020, BYI23_D013220, BYI23_A002450, BYI23_A023710, BYI23_D004760, BYI23_A001610, BYI23_A012240, BYI23_A019670, BYI23_C004050, BYI23_C004330, BYI23_C005290, BYI23_C005610, BYI23_C013390, BYI23_D002860, BYI23_D012910, BYI23_B006070, BYI23_A013850, BYI23_B005900, BYI23_C000410, BYI23_C001580, BYI23_D000510, BYI23_D008000, BYI23_B001560, BYI23_C011400, BYI23_C013140, BYI23_D003200, BYI23_D006370, BYI23_D006380, BYI23_D006900, BYI23_D008290, BYI23_A023030, BYI23_B009960, BYI23_B013260, BYI23_C013110, BYI23_D004840, BYI23_D009150, BYI23_D013020, BYI23_A014520, BYI23_A014530, BYI23_A014540, BYI23_A014550, BYI23_A024660, BYI23_A024670, BYI23_A024680, BYI23_A024700, BYI23_A023060, BYI23_D008630, BYI23_A001430, BYI23_A023040, BYI23_B003550, BYI23_D005960, BYI23_D012560, BYI23_A014490, BYI23_A016790, BYI23_B010090, BYI23_B012410

Subsystem: Phenylalanine metabolism